Nucleotide salvage pathway in Bacillus firmus DS1
Subsystem of AGORA 1.03 Bacillus firmus DS1, a genome-scale metabolic model of Bacillus firmus DS1. It holds 4 reactions and 4 genes.

reaction | equation | compartment | EC | gene rule | PMID
ADPT: Adenine Phosphoribosyltransferase | Adenine + 5-Phospho-alpha-D-ribose 1-diphosphate => AMP + Diphosphate | cytosol | 2.4.2.7, 2.4.2.8 | g.209412.CDS.3043 | -
GUAPRT: Guanine Phosphoribosyltransferase | Guanine + 5-Phospho-alpha-D-ribose 1-diphosphate => GMP + Diphosphate | cytosol | 2.4.2.22, 2.4.2.7, 2.4.2.8 | g.209412.CDS.4953 | -
HXPRT: Hypoxanthine Phosphoribosyltransferase (Hypoxanthine) | Hypoxanthine + 5-Phospho-alpha-D-ribose 1-diphosphate => IMP + Diphosphate | cytosol | 2.4.2.8 | g.209412.CDS.4953 | -
UPPRT: uracil phosphoribosyltransferase | 5-Phospho-alpha-D-ribose 1-diphosphate + uracil => Diphosphate + UMP | cytosol | 2.4.2.9 | g.209412.CDS.1194 and (g.209412.CDS.1516 or g.209412.CDS.1194) | -